UDP-N-acetylmuramoyl-pentapeptide biosynthesis III (meso-diaminopimelate containing) in an organism or community that the file does not name
Subsystem of GCA_030296915.1 (dienerlab/2026_strain_course), a genome-scale metabolic model of an organism or community that the file does not name. It holds 8 reactions and 6 genes.

1. Phosphoenolpyruvate:UDP-N-acetyl-D-glucosamine 1-carboxyvinyl-transferase, EC 2.5.1.7
   Phosphoenolpyruvate + UDP-N-acetylglucosamine -> Phosphate + UDP-N-acetylglucosamine enolpyruvate  (cytosol)
   Genes: AP028031_1_2553
   KEGG R00660; MetaNetX MNXR105032

2. UDP-N-acetylmuramate:NADP+ oxidoreductase, EC 1.3.1.98
   H+ + NADH + UDP-N-acetylglucosamine enolpyruvate -> NAD + UDP-MurNAc  (cytosol)
   Genes: AP028031_1_240
   MetaNetX MNXR108012

3. UDP-N-acetylmuramate:L-alanine ligase (ADP-forming), EC 6.3.2.8
   ATP + L-Alanine + UDP-MurNAc -> Phosphate + H+ + ADP + UDP-N-acetylmuramoyl-L-alanine  (cytosol)
   Genes: AP028031_1_40
   MetaNetX MNXR105039

4. UDP-N-acetylmuramate:NADP+ oxidoreductase, EC 1.3.1.98
   H+ + NADPH + UDP-N-acetylglucosamine enolpyruvate -> NADP + UDP-MurNAc  (cytosol)
   Genes: AP028031_1_240
   MetaNetX MNXR105041

5. D-AlanineD-Alanine ligase (ADP-forming), EC 6.3.2.4
   ATP + 2 D-Alanine -> Phosphate + H+ + ADP + Ala-Ala  (cytosol)
   Genes: AP028031_1_2457
   KEGG R01150; MetaNetX MNXR95678

6. UDP-N-acetylmuramoyl-L-alanyl-D-glutamyl-L-lysine:alanyl-D-alanine ligase (ADP-forming), EC 6.3.2.10
   ATP + Ala-Ala + UDP-N-acetylmuramoyl-L-alanyl-D-glutamyl-L-lysine -> Phosphate + H+ + ADP + UDP-N-acetylmuramoyl-L-alanyl-D-glutamyl-L-lysyl-D-alanyl-D-alanine  (cytosol)
   Genes: AP028031_1_249

7. UDP-N-acetylmuramoyl-L-alanyl-D-glutamyl-meso-2,6-diaminoheptanedioate:D-alanyl-D-alanine ligase(ADP-forming), EC 6.3.2.10
   ATP + Ala-Ala + UDP-N-acetylmuramoyl-L-alanyl-D-gamma-glutamyl-meso-2-6-diaminopimelate -> Phosphate + H+ + ADP + UDP-N-acetylmuramoyl-L-alanyl-D-glutamyl-6-carboxy-L-lysyl-D-alanyl- D-alanine  (cytosol)
   Genes: AP028031_1_249
   KEGG R04617; MetaNetX MNXR109004

8. UDP-N-acetylmuramoyl-L-alanyl-D-glutamate:(L)-meso-2,6-diaminoheptanedioate gamma-ligase (ADP-forming), EC 6.3.2.13
   ATP + meso-2,6-Diaminopimelate + UDP-N-acetylmuramoyl-L-alanyl-D-glutamate -> Phosphate + H+ + ADP + UDP-N-acetylmuramoyl-L-alanyl-D-gamma-glutamyl-meso-2-6-diaminopimelate  (cytosol)
   Genes: AP028031_1_970
   KEGG R02788; MetaNetX MNXR107722

Genes: AP028031_1_2553, AP028031_1_2457, AP028031_1_970, AP028031_1_240, AP028031_1_40, AP028031_1_249